Organism: Saccharomyces cerevisiae
Category: Metabolic

Steps:
1. Hydrogen Ion + Glycerone phosphate + NADPH => NADP + Glycerol 3-phosphate
2. (2E)-Hexadecenoyl-CoA + Glycerol 3-phosphate => Coenzyme A + 1-palmitoylglycerol 3-phosphate; catalyst: Glycerol-3-phosphate O-acyltransferase (GPT2, SCT1)
3. Palmityl-CoA + 1-palmitoylglycerol 3-phosphate => Coenzyme A + PA(12:0/12:0); catalyst: oleoyl-CoA: lysophosphatidate acyltransferase (LOA1, ALE1, TGL4, SLC1, TGL5)
4. Transport: PA(12:0/12:0) [Endoplasmic Reticulum] => PA(12:0/12:0) [Mitochondrial Outer Membrane]; transporter: ERMES COMPLEX (MMM1, MDM12, MDM10, MDM34)
5. Transport: PA(12:0/12:0) [Mitochondrial Outer Membrane] => PA(12:0/12:0) [Inner Membrane]; transporter: Ups1/Mdm35p heterodimer (UPS1, MDM35)
6. Cytidine triphosphate + Hydrogen Ion + PA(12:0/12:0) => CDP-DG(12:0/12:0) + Pyrophosphate; catalyst: Phosphatidate cytidylyltransferase (CDS1, TAM41); EC 2.7.7.41
7. CDP-DG(12:0/12:0) + Glycerol 3-phosphate => Cytidine monophosphate + PGP(12:0/12:0) + Hydrogen Ion; catalyst: CDP-diacylglycerol--glycerol-3-phosphate 3-phosphatidyltransferase (PGS1); EC 2.7.8.5
8. Water + PGP(12:0/12:0) => PG(12:0/12:0) + Phosphate; catalyst: Phosphatidylglycerophosphatase GEP4, mitochondrial (GEP4); EC 3.1.3.27
9. PG(12:0/12:0) + CDP-DG(22:1(9Z)/24:0) => Cytidine monophosphate + Hydrogen Ion + CL(12:0/12:0/22:1(9Z)/24:0); catalyst: Cardiolipin synthase (CMP-forming) (CRD1); EC 2.7.8.41
10. CL(12:0/12:0/22:1(9Z)/24:0) => CL(12:0/12:0/22:1(9Z)/24:0) (the change is not specified)
11. CL(12:0/12:0/22:1(9Z)/24:0) => 1-MLCL(0:0/16:0/16:0/16:0); catalyst: lipase Cldp1 (CENPK1137D_3078)
12. 1-MLCL(0:0/16:0/16:0/16:0) => 2-MLCL(16:0/16:0/16:0/0:0)
13. 2-MLCL(16:0/16:0/16:0/0:0) => 2-MLCL(16:0/16:0/16:0/0:0) (the change is not specified)
14. 2-MLCL(16:0/16:0/16:0/0:0) => CL(12:0/12:0/22:1(9Z)/24:0); catalyst: transacylase Taz1p (CENPK1137D_1833)

Proteins:
Glycerol-3-phosphate O-acyltransferase 2 (GPT2, P36148); Glycerol-3-phosphate O-acyltransferase 1 (SCT1, P32784); acyl-CoA:lyso-phospholipid acyltransferase (ALE1, Q08548); Probable 1-acyl-sn-glycerol-3-phosphate acyltransferase (SLC1, P33333); Lipase 4 (TGL4, P36165); Lysophosphatidic acid:oleoyl-CoA acyltransferase 1 (LOA1, Q06508); Lipase 5 (TGL5, Q12043); CDP-diacylglycerol--glycerol-3-phosphate 3-phosphatidyltransferase (PGS1, P25578); Phosphatidate cytidylyltransferase, mitochondrial (TAM41, P53230); Phosphatidylglycerophosphatase GEP4, mitochondrial (GEP4, P38812); Protein UPS1, mitochondrial (UPS1, Q05776); Mitochondrial distribution and morphology protein 34 (MDM34, P53083); Phosphatidate cytidylyltransferase (CDS1, P38221); Mitochondrial distribution and morphology protein 35 (MDM35, O60200); Maintenance of mitochondrial morphology protein 1 (MMM1, P41800); Mitochondrial distribution and morphology protein 10 (MDM10, P18409); Mitochondrial distribution and morphology protein 12 (MDM12, Q92328); Cardiolipin synthase (CMP-forming) (CRD1, Q07560); lipase Cldp1 (CENPK1137D_3078, N1P9W4); transacylase Taz1p (CENPK1137D_1833, N1NWI7)

Metabolites:
(2E)-Hexadecenoyl-CoA; 1-MLCL(0:0/16:0/16:0/16:0); 1-palmitoylglycerol 3-phosphate; 2-MLCL(16:0/16:0/16:0/0:0); CDP-DG(12:0/12:0); CDP-DG(22:1(9Z)/24:0); CL(12:0/12:0/22:1(9Z)/24:0); Coenzyme A; Cytidine monophosphate; Cytidine triphosphate; Glycerol 3-phosphate; Glycerone phosphate; Hydrogen Ion; NADP; NADPH; PA(12:0/12:0); PG(12:0/12:0); PGP(12:0/12:0); Palmityl-CoA; Phosphate; Pyrophosphate; Water

Summary:
The biosynthesis of cardiolipin (CL) begins in the endoplasmic reticulum. Glycerone phosphate interacts with an NADPH resulting in the release of NADP and glycerol 3-phosphate. Glycerol 3-phosphate reacts with glycerol-3-phosphate O-acyltransferase resulting in the release of 1-acyl-sn-glycerol 3-phosphate (lysophosphatidic acid or LysoPA). The resulting compound reacts with an acyl-CoA via lysophosphatidate acyltransferase, resulting in the release of a phosphatidic acid (PA or 1,2-diacyl-sn-glycerol 3-phosphate). Phosphatidic acid is transported to the mitochondrial outer membrane. Once in, it gets transported into the mitochondrial inner membrane. The phosphatidic acid reacts with cytidine triphosphate through a phosphatidate cytidyltransferase resulting in the release of a CDP-diacylglycerol (CDP-DG). The resulting compound reacts with a glycerol 3-phosphate through a CDP-diacylglycerol-glycerol-3-phosphate 3-phosphatidyltransferase resulting in the release of cytidine monophosphate and phosphatidylglycerophosphate (PGP). PGP reacts with phosphatidylglycerophosphatase GEP4 resulting in the release of phosphatidylglycerol (PG). PG reacts with a CDP-DG through a cardiolipin synthase resulting in the release of CL and cytidine monophosphate. Cardiolipin remodelling begins with the removal of an acyl chain to form 1-monolysocardiolipin (1-MLCL) via the lipase Cld1p. This is followed by the enzyme Taz1p transferring an acyl chain from a phospholipid (e.g. phosphatidylcholine) to reform cardiolipin.

Pathway: Cardiolipin Biosynthesis CL(12:0/12:0/22:1(9Z)/24:0) (SMP0005306, PW006104)